Reactions with no subsystem in Desulfovibrio desulfuricans ND132 (part 1 of 4)
Subsystem of Path2Models BMID000000140396, a genome-scale metabolic model of Desulfovibrio desulfuricans ND132. It holds 582 reactions and 394 genes.

- 2 H2O + formaldehyde <-> methanol + hydrogen peroxide in the intracellular. methanol:hydrogen-peroxide oxidoreductase (EC 1.11.1.21, 1.11.1.6, 1.11.1.7), encoded by DND132_1899.
- methanol + peptidyl-glutamate <-> a protein-L-glutamate--O5-methyl-ester + H2O in the intracellular. MNXR62022_i (EC 3.1.1.61), encoded by MetaCyc_GH21_218_MONOMER or MetaCyc_GH21_282_MONOMER.
- C15814 <-> C15815 in the intracellular. R07462 (EC 2.7.7.73), encoded by DND132_0865.
- 2-iminoacetate + C15815 + L-tyrosine zwitterion <-> 4-methyl-5-(2-phosphonatooxyethyl)thiazole(2-) in the intracellular. R07465, encoded by DND132_0867.
- 4-methyl-5-(2-phosphonatooxyethyl)thiazole(2-) <-> C15815 + 1-deoxy-D-xylulose 5-phosphate(2-) + L-tyrosine zwitterion in the intracellular. R07464, encoded by DND132_0867 or DND132_0866.
- 1-methylthio-xylulose 5-phosphate: C6H11O7PS + 2 H(+) <-> 1-deoxy-D-xylulose 5-phosphate(2-) + methanethiol in the intracellular. RXN-14007, no gene assigned.
- H(+) + acetate + L-methionine zwitterion <-> methanethiol + O-acetyl-L-homoserine zwitterion in the intracellular. O-acetyl-L-homoserine:methanethiol 3-amino-3-carboxypropyltransferase (EC 2.5.1.49, 4.2.99.10), encoded by MetaCyc_GH21_350_MONOMER.
- 2-iminoacetate + 1-deoxy-D-xylulose 5-phosphate(2-) + a thiocarboxy-adenylated-[ThiS-Protein] <-> a ThiS sulfur-carrier protein + 2 H2O + (R,Z)- 2-(2-carboxy-4-methylthiazol-5(2H)-ylidene)ethyl phosphate in the intracellular. MNXR24802_i (EC 2.8.1.10), no gene assigned.
- diphosphate(3-) + a carboxy-adenylated-[ThiS sulfur-carrier protein] <-> a ThiS sulfur-carrier protein + ATP in the intracellular. MNXR24017_i (EC 2.7.7.73), no gene assigned.
- 2 H(+) + 2-Methyl-4-amino-5-hydroxymethylpyrimidine diphosphate + (R,Z)- 2-(2-carboxy-4-methylthiazol-5(2H)-ylidene)ethyl phosphate <-> diphosphate(3-) + CO(2) + thiamine(1+) monophosphate(2-) in the intracellular. MNXR62641_i (EC 2.5.1.3), encoded by MetaCyc_GH21_654_MONOMER or MetaCyc_GH21_890_MONOMER.
- CoA + pyruvate + NAD(+) <-> NADH(2-) + CO(2) + acetyl-CoA(4-) in the intracellular. pyruvate:NAD+ 2-oxidoreductase (CoA-acetylating) (EC 1.2.1.-, 1.2.1.51, 1.2.4.1, 1.8.1.4, 2.3.1.12), encoded by DND132_0027 or DND132_1582 or DND132_2019 or DND132_3103 or DND132_3105 or DND132_3106 or MetaCyc_GH21_27_MONOMER.
- acetyl-CoA(4-) + Carboxybiotin-carboxyl-carrier protein <-> malonyl-CoA(5-) + Holo-[carboxylase] in the intracellular. Acetyl-CoA:carbon-dioxide ligase (ADP-forming) (EC 6.4.1.2), encoded by DND132_0134.
- ATP + bicarbonate + Holo-[carboxylase] <-> Carboxybiotin-carboxyl-carrier protein + ADP + phosphate in the intracellular. biotin-carboxyl-carrier-protein:carbon-dioxide ligase (ADP-forming) (EC 6.3.4.14), encoded by DND132_0134.
- 5,6,7,8-tetrahydrosarcinapterin + acetyl-CoA(4-) <-> 5-methyltetrahydrosarcinapterin(4-) + CoA + carbon monoxide(1+) in the intracellular. Tetrahydrosarcinapterin + Acetyl-CoA <=> 5-Methyl-H4SPT + CoA + CO (EC 2.3.1.-), encoded by DND132_0487 or DND132_2520.
- H(+) + CoA + N-acetylphosphinatothricinate(2-) <-> acetyl-CoA(4-) + phosphinothricin(1-) in the intracellular. acetyl-CoA:phosphinothricin N-acetyltransferase (EC 2.3.1.183), encoded by MetaCyc_GH21_619_MONOMER.
- a biotinylated [BCCP dimer] + malonyl-CoA <-> a carboxylated-biotinylated [BCCP dimer] + acetyl-CoA(4-) in the intracellular. MNXR63875_i (EC 6.4.1.2), encoded by MetaCyc_GH21_137_MONOMER or MetaCyc_GH21_587_MONOMER.
- H(+) + a carboxylated-biotinylated [BCCP dimer] + ADP + phosphate <-> ATP + bicarbonate + a biotinylated [BCCP dimer] in the intracellular. MNXR20175_i (EC 6.3.4.14), encoded by MetaCyc_GH21_136_MONOMER.
- H(+) + ADP + phosphate + malonyl-CoA <-> acetyl-CoA(4-) + ATP + bicarbonate in the intracellular. MNXR61852_i (EC 6.4.1.2), encoded by MetaCyc_GH21_137_MONOMER or MetaCyc_GH21_587_MONOMER.
- oxaloacetate + phosphate <-> bicarbonate + phosphoenolpyruvate in the intracellular. MNXR6776_i (EC 4.1.1.31), no gene assigned.
- 2 H(+) + carbamoyl phosphate(2-) + 2 ADP + phosphate <-> NH4(+) + 2 ATP + bicarbonate in the intracellular. R07641 (EC 6.3.4.16, 6.3.5.5), encoded by MetaCyc_GH21_427_MONOMER or MetaCyc_GH21_965_MONOMER or MetaCyc_GH21_3436_MONOMER.
- H2O + glycine + NAD(+) <-> H(+) + NADH(2-) + NH4(+) + glyoxylate in the intracellular. glycine:NAD+ oxidoreductase (deaminating) (EC 1.4.1.1, 1.4.1.10), encoded by MetaCyc_GH21_28_MONOMER or MetaCyc_GH21_29_MONOMER.
- H(+) + 2-iminoacetate + H2O <-> NH4(+) + glyoxylate in the intracellular. MNXR62931_i (EC 1.4.3.19), no gene assigned.
- D-threo-isocitrate(3-) <-> succinate(2-) + glyoxylate in the intracellular. MNXR3074_i (EC 4.1.3.1), no gene assigned.
- AH2 + fumarate(2-) <-> succinate(2-) + an oxidized electron acceptor in the intracellular. succinate:acceptor oxidoreductase (EC 1.3.99.1), encoded by DND132_0816 or DND132_0817 or DND132_0818 or DND132_2879 or DND132_2880 or DND132_2881 or MetaCyc_GH21_841_MONOMER or MetaCyc_GH21_1427_MONOMER or MetaCyc_GH21_2691_MONOMER or MetaCyc_GH21_2935_MONOMER.
- H(+) + 2-acetyllactate + an oxidized electron acceptor <-> CO(2) + butane-2,3-dione + AH2 in the intracellular. MNXR63289_i, no gene assigned.
- 2 H(+) + ascorbate + an oxidized electron acceptor <-> AH2 + Ascorbate radical in the intracellular. MNXR62255_i, no gene assigned.
- H2O + carbon monoxide + an oxidized electron acceptor <-> CO(2) + AH2 in the intracellular. MNXR58298_i (EC 1.2.99.2), encoded by MetaCyc_GH21_2565_MONOMER.
- AH2 <-> an oxidized electron acceptor + H2 in the intracellular. hydrogen:(acceptor) oxidoreductase (EC 1.12.1.2, 1.12.2.1, 1.12.99.6), encoded by MetaCyc_GH21_3300_MONOMER.
- pyruvate + AH2 <-> (S)-lactate + an oxidized electron acceptor in the intracellular. MNXR62000_i, no gene assigned.
- AH2 + poly(sulfide) macromolecule <-> poly(sulfide) macromolecule + hydrogen sulfide + an oxidized electron acceptor in the intracellular. MNXR63485_i (EC 1.97.1.3), encoded by MetaCyc_GH21_119_MONOMER or MetaCyc_GH21_1583_MONOMER or MetaCyc_GH21_1876_MONOMER or MetaCyc_GH21_3151_MONOMER or MetaCyc_GH21_3173_MONOMER.
- H(+) + poly(sulfide) macromolecule <-> elemental sulfur + hydrogen sulfide in the intracellular. MNXR37787_i, no gene assigned.
- elemental sulfur + glutathione <-> S-sulfanylglutathionate(1-) in the intracellular. MNXR24790_i, no gene assigned.
- glutathione + intracellular S0 <-> S-sulfanylglutathionate(1-) in the intracellular. MNXR23095_i, no gene assigned.
- 2 H(+) + 2 S-sulfanylglutathionate(1-) <-> bisorganyltrisulfane + hydrogen sulfide in the intracellular. MNXR37333_i, no gene assigned.
- a DsrC protein with an intramolecular disulfide bond + hydrogen sulfide <-> [DsrC] persulfide in the intracellular. MNXR37478_i, no gene assigned.
- a DsrEFH complex + [DsrC] persulfide <-> [DsrEFH complex] persulfide + a DsrC sulfur carrier protein in the intracellular. MNXR21810_i, no gene assigned.
- a DsrEFH complex + a perthiol <-> [DsrEFH complex] persulfide + holo-[acyl-carrier protein] in the intracellular. MNXR37480_i, no gene assigned.
- a 1,2-diacylglycerol-3-phosphate + holo-[acyl-carrier protein] <-> 1-acyl-sn-glycerol 3-phosphate + acyl-[acyl-carrier protein] in the intracellular. acyl-ACP:1-acyl-sn-glycerol-3-phosphate 2-O-acyltransferase (EC 2.3.1.51), encoded by MetaCyc_GH21_16_MONOMER.
- a 1,2-diacylglycerol-3-phosphate + holo-[acyl-carrier protein] <-> 1-acyl-sn-glycerol 3-phosphate + a 2,3,4-saturated fatty acyl-[acp] in the intracellular. MNXR63931_i (EC 2.3.1.51), no gene assigned.
- sn-glycerol 3-phosphate(2-) + acyl-[acyl-carrier protein] <-> 1-acyl-sn-glycerol 3-phosphate + holo-[acyl-carrier protein] in the intracellular. acyl-ACP:sn-glycerol-3-phosphate 1-O-acyltransferase (EC 2.3.1.15), no gene assigned.
- intracellular S0 + holo-[acyl-carrier protein] <-> a perthiol + intracellular S0 in the intracellular. MNXR37479_i, no gene assigned.
- 1-palmitoyl-sn-glycerol 3-phosphate + a palmitoyl-[acp] <-> dipalmitoyl phosphatidate + holo-[acyl-carrier protein] in the intracellular. MNXR38007_i (EC 2.3.1.51), no gene assigned.
- H2O + an oleoyl-[acp] <-> oleate + holo-[acyl-carrier protein] in the intracellular. MNXR36854_i (EC 3.1.2.14), no gene assigned.
- H(+) + UDP-2,3-bis(3-hydroxytetradecanoyl)-D-glucosamine(2-) + holo-[acyl-carrier protein] <-> UDP-3-O-[(3R)-3-hydroxytetradecanoyl]-D-glucosamine(1-) + an (3R)-3-hydroxymyristoyl-[acp] in the intracellular. MNXR38093_i (EC 2.3.1.191), encoded by MetaCyc_GH21_642_MONOMER.
- UDP-N-acetyl-alpha-D-glucosamine(2-) + an (3R)-3-hydroxymyristoyl-[acp] <-> UDP-3-O-[(3R)-3-hydroxytetradecanoyl]-N-acetyl-alpha-D-glucosamine + holo-[acyl-carrier protein] in the intracellular. MNXR38095_i (EC 2.3.1.129), encoded by MetaCyc_GH21_640_MONOMER.
- petroselinate + holo-[acyl-carrier protein] <-> a petroselinoyl-[acp] + H2O in the intracellular. MNXR37889_i (EC 3.1.2.14), no gene assigned.
- H2O + a stearoyl-[acp] <-> H(+) + stearate + holo-[acyl-carrier protein] in the intracellular. MNXR63775_i (EC 3.1.2.14), no gene assigned.
- H(+) + holo-[acyl-carrier protein] + malonyl-CoA <-> CoA + a malonyl-[acp] in the intracellular. MNXR62017_i (EC 2.3.1.39), no gene assigned.
- a 3-oxo-glutaryl-[acp] methyl ester + CoA + CO(2) <-> a malonyl-[acp] + malonyl-CoA methyl ester in the intracellular. MNXR62388_i (EC 2.3.1.180), no gene assigned.
- CO(2) + a 3-oxoacyl-[acp] + holo-[acyl-carrier protein] <-> a 2,3,4-saturated fatty acyl-[acp] + a malonyl-[acp] in the intracellular. MNXR36837_i (EC 2.3.1.41), encoded by MetaCyc_GH21_1698_MONOMER.
- H(+) + NADH(2-) + a trans-2-enoyl-[acyl-carrier protein] <-> a 2,3,4-saturated fatty acyl-[acp] + NAD(+) in the intracellular. MNXR20330_i (EC 1.3.1.9), no gene assigned.
- H(+) + a trans-2-enoyl-[acyl-carrier protein] + NADPH <-> NADP(+) + a 2,3,4-saturated fatty acyl-[acp] in the intracellular. MNXR20331_i (EC 1.3.1.10), no gene assigned.
- H(+) + cobalt-precorrin-6A + NADPH <-> cobalt-precorrin-6B + NADP(+) in the intracellular. MNXR1262_i, no gene assigned.
- H(+) + S-adenosyl-L-homocysteine + cobalt-precorrin-7 <-> S-adenosyl-L-methionine + cobalt-precorrin-6B in the intracellular. MNXR17541_i (EC 2.1.1.-), encoded by MetaCyc_GH21_2074_MONOMER.
- S-adenosyl-L-homocysteine + precorrin-2(7-) <-> S-adenosyl-L-methionine + precorrin-1(8-) in the intracellular. MNXR6043_i (EC 2.1.1.107), encoded by MetaCyc_GH21_488_MONOMER.
- H(+) + S-adenosyl-L-homocysteine + precorrin-1(8-) <-> S-adenosyl-L-methionine + uroporphyrinogen III(8-) in the intracellular. S-adenosyl-L-methionine:uroporphyrinogen-III C-methyltransferase (EC 2.1.1.107), encoded by MetaCyc_GH21_488_MONOMER.
- H(+) + S-adenosyl-L-homocysteine + acetate + precorrin-6A <-> precorrin-5(8-) + S-adenosyl-L-methionine + H2O in the intracellular. MNXR32316_i (EC 2.1.1.152), no gene assigned.
- S-adenosyl-L-methionine + an inactive ribonucleoside triphosphate reductase <-> an active ribonucleoside triphosphate reductase + 5'-deoxyadenosine + L-methionine zwitterion in the intracellular. MNXR20781_i (EC 1.97.1.-), encoded by MetaCyc_GH21_3330_MONOMER.
- 3 H(+) + 5'-deoxyadenosine + formate + L-methionine zwitterion + 4-amino-2-methyl-5-phosphonatomethylpyrimidine(2-) + carbon monoxide <-> S-adenosyl-L-methionine + 5-amino-1-(5-phosphonato-D-ribosyl)imidazol-3-ium in the intracellular. MNXR57577_i (EC 4.1.99.17), encoded by MetaCyc_GH21_889_MONOMER.
- H(+) + S-adenosyl-L-homocysteine + a [protein]-N5-methyl-L-glutamine <-> S-adenosyl-L-methionine + a [protein]-L-glutamine in the intracellular. MNXR24116_i, encoded by MetaCyc_GH21_689_MONOMER.
- H2O + a [protein]-L-glutamine <-> NH4(+) + peptidyl-glutamate in the intracellular. MNXR61902_i (EC 3.5.1.44), encoded by MetaCyc_GH21_218_MONOMER or MetaCyc_GH21_282_MONOMER.
- 2 H(+) + H2O + dioxygen + 4-Imidazolone-5-propanoate <-> NH4(+) + formate + 4-oxoglutaramate in the intracellular. MNXR63351_i, no gene assigned.
- H(+) + formate <-> CO(2) + H2 in the intracellular. R09094, encoded by DND132_0322 or DND132_0323 or DND132_1526 or DND132_1527 or DND132_2345 or DND132_2347 or DND132_2599 or DND132_3053 or DND132_3054 or MetaCyc_GH21_1756_MONOMER.
- CoA + 2-oxoglutarate + NAD(+) <-> NADH(2-) + CO(2) + succinyl-CoA(5-) in the intracellular. 2-Oxoglutarate dehydrogenase complex (EC 1.2.1.52, 1.2.4.2, 1.8.1.4, 2.3.1.61), encoded by DND132_0027 or DND132_0123 or DND132_0124 or DND132_0125 or DND132_0126 or DND132_0573 or DND132_0574 or DND132_1252 or DND132_2277 or DND132_2278 or DND132_2279 or DND132_2280.
- 2 H(+) + 2-oxoglutarate + Enzyme N6-(lipoyl)lysine <-> CO(2) + [Dihydrolipoyllysine-residue succinyltransferase] S-succinyldihydrolipoyllysine in the intracellular. 2-oxoglutarate:[dihydrolipoyllysine-residue succinyltransferase]-lipoyllysine 2-oxidoreductase (decarboxylating, acceptor-succinylating) (EC 1.2.4.2), encoded by DND132_0027 or DND132_0123 or DND132_0124 or DND132_0125 or DND132_0126 or DND132_0573 or DND132_0574 or DND132_1252 or DND132_2277 or DND132_2278 or DND132_2279 or DND132_2280.
- NAD(+) + (2R,3S)-3-isopropylmalate(2-) <-> NADH(2-) + CO(2) + 4-methyl-2-oxopentanoate in the intracellular. RXN-13158.c (EC 1.1.1.85), encoded by DND132_0722 or MetaCyc_GH21_742_MONOMER.
- 2 H(+) + 2 ferrocytochrome b-561 + CO(2) <-> 2 ferricytochrome b-561 + H2O + carbon monoxide in the intracellular. MNXR61462_i (EC 1.2.2.4), encoded by MetaCyc_GH21_1089_MONOMER or MetaCyc_GH21_2565_MONOMER.
- H(+) + CO(2) + reduced ferredoxin <-> oxidized ferredoxin + H2O + carbon monoxide in the intracellular. MNXR57132_i (EC 1.2.7.4), encoded by MetaCyc_GH21_2565_MONOMER.
- CoA + a [methyl-Co(III) corrinoid Fe-S protein] + carbon monoxide <-> acetyl-CoA(4-) + a [Co(I) corrinoid Fe-S protein] in the intracellular. MNXR61853_i (EC 2.3.1.169), no gene assigned.
- 5-methyltetrahydrofolate(2-) + a [Co(I) corrinoid Fe-S protein] <-> (6S)-5,6,7,8-tetrahydrofolate + a [methyl-Co(III) corrinoid Fe-S protein] in the intracellular. MNXR20546_i (EC 2.1.1.258), no gene assigned.
- (6S)-5,6,7,8-tetrahydrofolate + N-formylmethionyl-tRNA(fMet) <-> 10-formyltetrahydrofolate(2-) + L-methionyl-tRNA(fMet) in the intracellular. MNXR62026_i (EC 2.1.2.9), encoded by MetaCyc_GH21_2031_MONOMER.
- a [glycine-cleavage complex H protein] N6-aminomethyldihydrolipoyl-L-lysine + (6S)-5,6,7,8-tetrahydrofolate <-> a [glycine-cleavage complex H protein] N6-dihydrolipoyl-L-lysine + NH4(+) + (6R)-5,10-methylenetetrahydrofolate in the intracellular. MNXR20390_i (EC 2.1.2.10), encoded by MetaCyc_GH21_456_MONOMER.
- H(+) + NADH(2-) + a [glycine-cleavage complex H protein] N6-lipoyl-L-lysine <-> a [glycine-cleavage complex H protein] N6-dihydrolipoyl-L-lysine + NAD(+) in the intracellular. MNXR23378_i (EC 1.8.1.4), no gene assigned.
- 3 H(+) + 2 NADH(2-) + L-histidine zwitterion <-> L-histidinol(1+) + H2O + 2 NAD(+) in the intracellular. L-Histidinol:NAD+ oxidoreductase (EC 1.1.1.23), encoded by DND132_0903 or MetaCyc_GH21_930_MONOMER.
- H(+) + NADH(2-) + (5-hydroxyindol-3-yl)acetaldehyde <-> NAD(+) + 5-hydroxytryptophol in the intracellular. MNXR21032_i (EC 1.1.1.1), encoded by MetaCyc_GH21_888_MONOMER or MetaCyc_GH21_1318_MONOMER or MetaCyc_GH21_2065_MONOMER.
- H2O + NAD(+) + precorrin-3B <-> H(+) + NADH(2-) + precorrin-3A(7-) + dioxygen in the intracellular. MNXR37261_i (EC 1.14.13.83), no gene assigned.
- NADH(2-) + H2O <-> (6R)-6beta-hydroxy-1,4,5,6-tetrahydronicotinamide adenine dinucleotide in the intracellular. MNXR22349_i, no gene assigned.
- NADH(2-) + H2O <-> (6S)-6beta-hydroxy-1,4,5,6-tetrahydronicotinamide adenine dinucleotide in the intracellular. MNXR22348_i, no gene assigned.
- H(+) + NADH(2-) + FMNH2 + dioxygen <-> 5,6-dimethylbenzimidazole + D-erythrose 4-phosphate(2-) + unknown + NAD(+) in the intracellular. MNXR23444_i (EC 1.14.99.40), no gene assigned.
- inosine + chorismate(2-) + unknown <-> futalosine in the intracellular. MNXR20946_i, encoded by MetaCyc_GH21_3493_MONOMER.
- cyclic dehypoxanthinylfutalosinate <-> unknown + 1,4-dihydroxy-6-naphthoate in the intracellular. MNXR20947_i, encoded by MetaCyc_GH21_3497_MONOMER.
- H(+) + 1,4-dihydroxy-6-naphthoate + all-trans-Octaprenyl diphosphate <-> diphosphate(3-) + CO(2) + 2-demethylmenaquinol-8 in the intracellular. MNXR62185_i (EC 2.5.1.-), no gene assigned.
- H(+) + S-adenosyl-L-homocysteine + menaquinol-8 <-> S-adenosyl-L-methionine + 2-demethylmenaquinol-8 in the intracellular. MNXR710_i (EC 2.1.1.163), encoded by MetaCyc_GH21_1808_MONOMER.
- H(+) + S-adenosyl-L-methionine + cobalt-precorrin-3 <-> S-adenosyl-L-homocysteine + cobalt-precorrin-4 in the intracellular. MNXR37816_i (EC 2.1.1.131), encoded by MetaCyc_GH21_2723_MONOMER or MetaCyc_GH21_2753_MONOMER.
- S-adenosyl-L-homocysteine + cobalt-precorrin-5A <-> S-adenosyl-L-methionine + cobalt-precorrin-4 in the intracellular. MNXR37817_i (EC 2.1.1.133), encoded by MetaCyc_GH21_2084_MONOMER.
- H(+) + biotin + 2 5'-deoxyadenosine + 2 L-methionine zwitterion + an unsulfurated sulfur acceptor <-> dethiobiotin(1-) + 2 S-adenosyl-L-methionine + S-sulfanyl-[acceptor] in the intracellular. MNXR49040_i (EC 2.8.1.6), encoded by MetaCyc_GH21_2751_MONOMER.
- H(+) + S-adenosyl-L-homocysteine + a phospholipid cyclopropane fatty acid <-> a phospholipid olefinic fatty acid + S-adenosyl-L-methionine in the intracellular. S-Adenosyl-L-methionine:unsaturated-phospholipid methyltransferase (cyclizing) (EC 2.1.1.79), encoded by MetaCyc_GH21_1763_MONOMER.
- S-adenosyl-L-homocysteine + a methylated ribosomal protein L11 <-> S-adenosyl-L-methionine + a non-methylated ribosomal protein L11 in the intracellular. MNXR24277_i, encoded by MetaCyc_GH21_509_MONOMER.
- H(+) + S-adenosyl-L-homocysteine + N1-methylguanine9 in tRNA <-> guanine9 in tRNA + S-adenosyl-L-methionine in the intracellular. MNXR57541_i (EC 2.1.1.221), encoded by MetaCyc_GH21_2739_MONOMER.
- H(+) + S-adenosyl-L-homocysteine + N1-methylguanine37 in tRNA <-> guanine37 in tRNA + S-adenosyl-L-methionine in the intracellular. MNXR57540_i (EC 2.1.1.228), encoded by MetaCyc_GH21_2739_MONOMER.
- 2 H(+) + precorrin-4(8-) + S-adenosyl-L-homocysteine <-> S-adenosyl-L-methionine + precorrin-3B in the intracellular. MNXR36765_i (EC 2.1.1.131), encoded by MetaCyc_GH21_2723_MONOMER.
- S-adenosyl-L-homocysteine + a methylated methyl acceptor <-> S-adenosyl-L-methionine + a demethylated methyl acceptor in the intracellular. MNXR49698_i (EC 2.1.1.-), no gene assigned.
- 2 H(+) + an epoxyqueuosine34 in tRNA + adenine + L-methionine zwitterion <-> a 7-aminomethyl-7-deazaguanosine34 in tRNA + S-adenosyl-L-methionine in the intracellular. MNXR24120_i (EC 2.4.99.17), encoded by MetaCyc_GH21_2318_MONOMER.
- 7-ammoniomethyl-7-deazaguanine + a guanine34 in tRNA <-> a 7-aminomethyl-7-deazaguanosine34 in tRNA + guanine in the intracellular. MNXR63854_i (EC 2.4.2.29), encoded by MetaCyc_GH21_635_MONOMER.
- H2O + guanosine <-> aldehydo-D-ribose + guanine in the intracellular. MNXR24172_i (EC 3.2.2.1), no gene assigned.
- beta-D-ribose <-> aldehydo-D-ribose in the intracellular. MNXR24255_i, no gene assigned.
- H2O + cytidine <-> aldehydo-D-ribose + cytosine in the intracellular. MNXR5507_i (EC 3.2.2.-), no gene assigned.
- H2O + adenosine <-> adenine + aldehydo-D-ribose in the intracellular. MNXR20082_i (EC 3.2.2.7), no gene assigned.
- H2O + uridine <-> uracil + aldehydo-D-ribose in the intracellular. MNXR6175_i (EC 3.2.2.3), no gene assigned.
- precorrin-6B + S-adenosyl-L-methionine <-> precorrin-7: C44H52N4O14 + S-adenosyl-L-homocysteine + CO(2) + 3 H(+) in the intracellular. RXN-13824, encoded by MetaCyc_GH21_2074_MONOMER.
- H(+) + S-adenosyl-L-homocysteine + H2O <-> NH4(+) + S-inosyl-L-homocysteine zwitterion in the intracellular. S-Adenosyl-L-homocysteine aminohydrolase (EC 3.5.4.28), encoded by MetaCyc_GH21_531_MONOMER.
- 4 H(+) + H2O + 4 porphobilinogen(1-) <-> 4 H(+) + 4 NH4(+) + hydroxymethylbilane in the intracellular. MNXR37222_i (EC 2.5.1.61), encoded by MetaCyc_GH21_1736_MONOMER.
- H2O + uroporphyrinogen III(8-) <-> hydroxymethylbilane in the intracellular. MNXR32575_i (EC 4.2.1.75), encoded by MetaCyc_GH21_2088_MONOMER.
- H(+) + H(+) + 3-ureido-isobutyrate + H2O <-> CO(2) + NH4(+) + (R)-3-aminoisobutyric acid zwitterion in the intracellular. MNXR55115_i (EC 3.5.1.6), encoded by MetaCyc_GH21_1074_MONOMER.
- CO(2) + reduced ferredoxin + indol-3-ylacetyl-CoA(4-) <-> CoA + oxidized ferredoxin + 3-(indol-3-yl)pyruvate in the intracellular. 3-(indol-3-yl)pyruvate:ferredoxin oxidoreductase (decarboxylating,CoA-indole-acetylating) (EC 1.2.7.8), encoded by MetaCyc_GH21_3355_MONOMER or MetaCyc_GH21_3356_MONOMER.
- 3 H(+) + 2 reduced ferredoxin + fatty acid anion <-> 2 oxidized ferredoxin + H2O + aldehyde in the intracellular. aldehyde:ferredoxin oxidoreductase (EC 1.2.7.5), encoded by MetaCyc_GH21_721_MONOMER or MetaCyc_GH21_1050_MONOMER or MetaCyc_GH21_1065_MONOMER or MetaCyc_GH21_1415_MONOMER or MetaCyc_GH21_2416_MONOMER or MetaCyc_GH21_2440_MONOMER or MetaCyc_GH21_2907_MONOMER.
- H(+) + aldehyde + NADPH <-> NADP(+) + a primary alcohol in the intracellular. primary_alcohol:NADP+ oxidoreductase (EC 1.1.1.2, 1.1.1.71), encoded by MetaCyc_GH21_888_MONOMER or MetaCyc_GH21_1318_MONOMER or MetaCyc_GH21_2065_MONOMER.
- a primary alcohol + phosphate <-> phosphate monoester (0) + H2O in the intracellular. phosphate-monoester phosphohydrolase (EC 3.1.3.1, 3.1.3.2), encoded by MetaCyc_GH21_716_MONOMER or MetaCyc_GH21_1637_MONOMER.
- thioredoxin + alkyl hydroperoxide <-> thioredoxin disulfide + H2O + a primary alcohol in the intracellular. MNXR63926_i (EC 1.11.1.15), encoded by MetaCyc_GH21_2459_MONOMER.
- [protein]-disulfide + H2O + a primary alcohol <-> alkyl hydroperoxide + 2 peptidyl-cysteine in the intracellular. MNXR61450_i (EC 1.11.1.15), encoded by MetaCyc_GH21_2459_MONOMER.
- H2O + NAD(+) + a primary alcohol <-> H(+) + NADH(2-) + alkyl hydroperoxide in the intracellular. MNXR62107_i (EC 1.8.1.-), encoded by MetaCyc_GH21_1655_MONOMER or MetaCyc_GH21_1656_MONOMER or MetaCyc_GH21_2385_MONOMER or MetaCyc_GH21_2559_MONOMER or MetaCyc_GH21_2666_MONOMER or MetaCyc_GH21_3106_MONOMER or MetaCyc_GH21_3167_MONOMER.
- D-threo-isocitrate(3-) + NAD(+) <-> NADH(2-) + CO(2) + 2-oxoglutarate in the intracellular. MNXR3068_i (EC 1.1.1.286, 1.1.1.41), encoded by MetaCyc_GH21_3308_MONOMER.
- D-threo-isocitrate(3-) + NADP(+) <-> CO(2) + 2-oxoglutarate + NADPH in the intracellular. MNXR3069_i (EC 1.1.1.42), encoded by MetaCyc_GH21_3308_MONOMER.
- dTDP-4-amino-4,6-dideoxy-D-galactose + 2-oxoglutarate <-> dTDP-4-dehydro-6-deoxy-alpha-D-glucose + L-glutamate in the intracellular. dTDP-4-amino-4,6-dideoxy-D-galactose:2-oxoglutarate aminotransferase (EC 2.6.1.-, 2.6.1.59), encoded by MetaCyc_GH21_2038_MONOMER.
- 2 H2O + 2 ATP + 2 L-glutamine zwitterion + cobyrinate <-> 3 H(+) + 2 ADP + 2 L-glutamate + 2 phosphate + cob(II)yrinic acid a,c diamide(4-) in the intracellular. MNXR63614_i (EC 6.3.5.11), encoded by MetaCyc_GH21_681_MONOMER or MetaCyc_GH21_2098_MONOMER or MetaCyc_GH21_2312_MONOMER or MetaCyc_GH21_2375_MONOMER or MetaCyc_GH21_2376_MONOMER or MetaCyc_GH21_2566_MONOMER or MetaCyc_GH21_2866_MONOMER or MetaCyc_GH21_3328_MONOMER.
- 3 H(+) + flavin mononucleotide + 2 cob(I)yrinate a,c-diamide <-> FMNH2 + 2 cob(II)yrinic acid a,c diamide(4-) in the intracellular. MNXR62101_i (EC 1.16.8.1), no gene assigned.
- H2O + N-long-chain-fatty-acyl-L-glutamate <-> fatty acid anion + L-glutamate in the intracellular. MNXR61815_i (EC 3.5.1.55), encoded by MetaCyc_GH21_1388_MONOMER.
- H2O + acyl-[acyl-carrier protein] <-> fatty acid anion + holo-[acyl-carrier protein] in the intracellular. MNXR63417_i (EC 3.1.2.14), encoded by MetaCyc_GH21_1487_MONOMER.
- H2O + N-acyl-D-glutamates(2-) <-> D-glutamate + fatty acid anion in the intracellular. N-Acyl-D-glutamate amidohydrolase (EC 3.5.1.82), encoded by MetaCyc_GH21_1388_MONOMER.
- H(+) + fatty acid anion + phosphate <-> acyl monophosphate + H2O in the intracellular. Acyl phosphate phosphohydrolase (EC 3.6.1.7), encoded by MetaCyc_GH21_1731_MONOMER or MetaCyc_GH21_3033_MONOMER.
- H2O + aldehyde + NADP(+) <-> 2 H(+) + NADPH + fatty acid anion in the intracellular. aldehyde:NADP+ oxidoreductase (EC 1.2.1.4, 1.2.1.5), encoded by MetaCyc_GH21_1072_MONOMER or MetaCyc_GH21_1216_MONOMER or MetaCyc_GH21_2841_MONOMER or MetaCyc_GH21_3506_MONOMER.
- H2O + monocarboxylic acid amide <-> H(+) + NH4(+) + fatty acid anion in the intracellular. Monocarboxylic acid amide amidohydrolase (EC 3.5.1.4), encoded by MetaCyc_GH21_1302_MONOMER or MetaCyc_GH21_2849_MONOMER.
- H(+) + NH4(+) <-> NH4(+) in the intracellular. MNXR24226_i, no gene assigned.
- H(+) + diphosphate(3-) + N-acetylmuramoyl-L-alanyl-D-isoglutaminyl-N-(β-D-asparaginyl)-L-lysyl-D-alanyl-D-alanine-diphosphoundecaprenyl-N-acetylglucosamine + AMP <-> N-acetylmuramoyl-L-alanyl-D-isoglutaminyl-N-(β-D-asparatyl)-L-lysyl-D-alanyl-D-alanine-diphosphoundecaprenyl-N-acetylglucosamine + NH4(+) + ATP in the intracellular. MNXR21397_i (EC 6.3.1.-), encoded by MetaCyc_GH21_2303_MONOMER.
- 7 H(+) + nitrite + 6 a reduced c-type cytochrome <-> NH4(+) + 2 H2O + 6 ferricytochrome c in the intracellular. MNXR61471_i (EC 1.7.2.2), no gene assigned.
- 2 H2O + 4 ferricytochrome c <-> 4 a reduced c-type cytochrome + dioxygen in the intracellular. MNXR61914_i (EC 1.9.3.1), encoded by MetaCyc_GH21_3098_MONOMER or MetaCyc_GH21_3099_MONOMER or MetaCyc_GH21_3101_MONOMER.
- 2 a reduced c-type cytochrome + L-glutamine residue <-> an ubiquinol + 2 ferricytochrome c in the intracellular. MNXR61449_i (EC 1.10.2.2), no gene assigned.
- succinate(2-) + L-glutamine residue <-> an ubiquinol + fumarate(2-) in the intracellular. MNXR64189_i (EC 1.3.5.1), encoded by MetaCyc_GH21_841_MONOMER or MetaCyc_GH21_842_MONOMER or MetaCyc_GH21_2935_MONOMER or MetaCyc_GH21_2936_MONOMER.
- (S)-dihydroorotate + L-glutamine residue <-> an ubiquinol + orotate in the intracellular. MNXR63948_i (EC 1.3.5.2, 1.3.99.11), encoded by MetaCyc_GH21_955_MONOMER or MetaCyc_GH21_2844_MONOMER.
- H(+) + an ubiquinol + (S)-1-pyrroline-5-carboxylate <-> L-proline + L-glutamine residue in the intracellular. MNXR63984_i, encoded by MetaCyc_GH21_2796_MONOMER.
- beta-D-glucose + L-glutamine residue <-> an ubiquinol + D-glucono-1,5-lactone in the intracellular. MNXR61961_i (EC 1.1.5.2), no gene assigned.
- nitrite + H2O + L-glutamine residue <-> an ubiquinol + nitrate in the intracellular. MNXR63940_i (EC 1.7.99.4), encoded by MetaCyc_GH21_1872_MONOMER or MetaCyc_GH21_2391_MONOMER.
- ethanol + L-glutamine residue <-> an ubiquinol + acetaldehyde in the intracellular. MNXR62271_i (EC 1.1.5.5), encoded by MetaCyc_GH21_888_MONOMER or MetaCyc_GH21_1318_MONOMER.
- L-glutamine residue + sn-glycerol 3-phosphate(2-) <-> an ubiquinol + glycerone phosphate in the intracellular. MNXR63900_i (EC 1.1.5.3), no gene assigned.
- a reduced electron-transfer flavoprotein + L-glutamine residue <-> an ubiquinol + an oxidized electron-transfer flavoprotein in the intracellular. MNXR61470_i (EC 1.5.5.1), encoded by MetaCyc_GH21_1097_MONOMER.
- 5 H(+) + 2 H2O + 2 L-glutamine residue <-> 5 H(+) + 2 an ubiquinol + dioxygen in the intracellular. MNXR62587_i (EC 1.10.3.10, 1.10.3.11), encoded by MetaCyc_GH21_2674_MONOMER or MetaCyc_GH21_2675_MONOMER.
- 4 H(+) + 2 H2O + 2 L-glutamine residue <-> 4 H(+) + 2 an ubiquinol + dioxygen in the intracellular. MNXR63906_i (EC 1.10.3.-), encoded by MetaCyc_GH21_2674_MONOMER or MetaCyc_GH21_2675_MONOMER.
- H(+) + NADH(2-) + L-glutamine residue <-> an ubiquinol + NAD(+) in the intracellular. MNXR63912_i (EC 1.6.5.3, 1.6.5.9), encoded by MetaCyc_GH21_865_MONOMER or MetaCyc_GH21_867_MONOMER or MetaCyc_GH21_868_MONOMER or MetaCyc_GH21_871_MONOMER or MetaCyc_GH21_3051_MONOMER.
- 5 H(+) + NADH(2-) + L-glutamine residue <-> 4 H(+) + an ubiquinol + NAD(+) in the intracellular. MNXR62045_i (EC 1.6.5.3), encoded by MetaCyc_GH21_860_MONOMER or MetaCyc_GH21_864_MONOMER or MetaCyc_GH21_865_MONOMER or MetaCyc_GH21_867_MONOMER or MetaCyc_GH21_868_MONOMER or MetaCyc_GH21_869_MONOMER or MetaCyc_GH21_871_MONOMER or MetaCyc_GH21_3051_MONOMER.